De Novo Triacylglycerol Biosynthesis TG(14:1(9Z)/16:1(9Z)/22:2(13Z,16Z)) (SMP0088449, PW089468)

Organism: Rattus norvegicus
Category: Metabolic

Summary
A triglyceride (TG, triacylglycerol, TAG, or triacylglyceride) is an ester derived from glycerol and three fatty acids. Triglycerides are the main constituents of body fat in humans and other animals, as well as vegetable fat. They are also present in the blood to enable the bidirectional transference of adipose fat and blood glucose from the liver, and are a major component of human skin oils (Wikipedia). De novo biosynthesis of triglycerides is also known as the phosphatidic acid pathway, and it is mainly associated with the liver and adipose tissue. All membrane-localized enzymes are coloured dark green in the image. First, dihydroxyacetone phosphate (or glycerone phosphate) from glycolysis is used by the cytosolic enzyme glycerol-3-phosphate dehydrogenase [NAD(+)] to synthesize sn-glycerol 3-phosphate. Second, the mitochondrial outer membrane enzyme glycerol-3-phosphate acyltransferase esterifies an acyl-group to the sn-1 position of sn-glycerol 3-phosphate to form 1-acyl-sn-glycerol 3-phosphate (lysophosphatidic acid or LPA). The next three steps are localized to the endoplasmic reticulum membrane. The enzyme 1-acyl-sn-glycerol-3-phosphate acyltransferase converts LPA into phosphatidic acid (1,2-diacyl-sn-glycerol 3-phosphate) by esterifying an acyl-group to the sn-2 position of the glycerol backbone. Next, magnesium-dependent phosphatidate phosphatase catalyzes the conversion of phosphatidic acid into diacylglycerol. Last, the enzyme diacylglycerol O-acyltransferase synthesizes triacylglycerol from diacylglycerol and a fatty acyl-CoA.

Proteins
Glycerol-3-phosphate dehydrogenase [NAD(+)] (Gpd1l, D3ZAP9); Glycerol-3-phosphate acyltransferase 2, mitochondrial (Gpat2, D3ZI76); 1-acylglycerol-3-phosphate O-acyltransferase 1; Lipin 2; Diacylglycerol O-acyltransferase 1 (Dgat1, Q9ERM3)

Metabolites
Coenzyme A; DG(14:1(9Z)/16:1(9Z)/0:0); Dihydroxyacetone phosphate; Docosadienoyl-CoA; Glycerol 3-phosphate; Hydrogen Ion; LPA(14:1(9Z)/0:0); Myristoleoyl-CoA; NAD; NADH; PA(14:1(9Z)/16:1(9Z)); Palmitoleyl-CoA; Phosphate; TG(14:1(9Z)/16:1(9Z)/22:2(13Z,16Z)); Water

Reactions
1. NADH + Dihydroxyacetone phosphate + Hydrogen Ion => NAD + Glycerol 3-phosphate; catalysed by Glycerol-3-phosphate dehydrogenase [NAD(+)], cytoplasmic (Gpd1l)
2. Myristoleoyl-CoA + Glycerol 3-phosphate => Coenzyme A + LPA(14:1(9Z)/0:0); catalysed by Glycerol-3-phosphate acyltransferase 2, mitochondrial (Gpat2)
3. Transport: LPA(14:1(9Z)/0:0) [Mitochondrial Outer Membrane] => LPA(14:1(9Z)/0:0) [Endoplasmic Reticulum Membrane]
4. LPA(14:1(9Z)/0:0) + Palmitoleyl-CoA => Coenzyme A + PA(14:1(9Z)/16:1(9Z)); catalysed by 1-acylglycerol-3-phosphate O-acyltransferase 1
5. PA(14:1(9Z)/16:1(9Z)) + Water => Phosphate + DG(14:1(9Z)/16:1(9Z)/0:0); catalysed by Lipin 2
6. Docosadienoyl-CoA + DG(14:1(9Z)/16:1(9Z)/0:0) => Coenzyme A + TG(14:1(9Z)/16:1(9Z)/22:2(13Z,16Z)); catalysed by Diacylglycerol O-acyltransferase (Dgat1)

Linked pathways
Glycolysis via Dihydroxyacetone phosphate